One subsystem of Path2Models BMID000000142215, a genome-scale metabolic model of Listeria monocytogenes L312: 19 reactions and 20 genes.
The model assigns no subsystems; reactions are grouped by the KEGG pathway of their KEGG reaction, so a group may be only a fragment of its pathway. Arrows are two-way because the pipeline did not curate directions.

- H(+) + oxalatosuccinate(3-) ⇌ CO(2) + 2-oxoglutarate in the intracellular. oxalosuccinate carboxy-lyase (2-oxoglutarate-forming) (EC 1.1.1.41, 1.1.1.42, 4.1.1.-), encoded by LMOL312_1566.
- NAD(+) + isocitrate(3-) ⇌ NADH(2-) + CO(2) + 2-oxoglutarate in the intracellular. Isocitrate:NAD+ oxidoreductase (decarboxylating) (EC 1.1.1.286, 1.1.1.41), encoded by LMOL312_1566.
- 2 H(+) + CO(2) + 2 reduced ferredoxin + succinyl-CoA(5-) ⇌ CoA + 2 oxidized ferredoxin + 2-oxoglutarate in the intracellular. 2-oxoglutarate:ferredoxin oxidoreductase (decarboxylating) (EC 1.2.7.3), encoded by LMOL312_1056 or LMOL312_1367.
- 2 H(+) + 2-oxoglutarate + Thiamine diphosphate ⇌ CO(2) + 3-Carboxy-1-hydroxypropyl-ThPP in the intracellular. R00621 (EC 1.2.4.2), encoded by LMOL312_1056 or LMOL312_1367.
- [Dihydrolipoyllysine-residue succinyltransferase] S-succinyldihydrolipoyllysine + Thiamine diphosphate ⇌ 3-Carboxy-1-hydroxypropyl-ThPP + Enzyme N6-(lipoyl)lysine in the intracellular. R03316 (EC 1.2.4.2), encoded by LMOL312_1056 or LMOL312_1367.
- H(+) + [Dihydrolipoyllysine-residue acetyltransferase] S-acetyldihydrolipoyllysine + Thiamine diphosphate ⇌ 2-Hydroxyethyl-ThPP + Enzyme N6-(lipoyl)lysine in the intracellular. R03270 (EC 1.2.4.1), encoded by LMOL312_1053 or LMOL312_1054 or LMOL312_1055 or LMOL312_1056 or LMOL312_1367.
- H(+) + H(+) + pyruvate + Thiamine diphosphate ⇌ CO(2) + 2-Hydroxyethyl-ThPP in the intracellular. pyruvate:thiamin diphosphate acetaldehydetransferase (decarboxylating) (EC 1.2.4.1, 2.2.1.6, 4.1.1.1), encoded by LMOL312_1053 or LMOL312_1054 or LMOL312_1987 or LMOL312_1988 or LMOL312_2009 or LMOL312_1055 or LMOL312_1056 or LMOL312_1367.
- H(+) + CO(2) + reduced ferredoxin + acetyl-CoA(4-) ⇌ CoA + oxidized ferredoxin + pyruvate in the intracellular. pyruvate:ferredoxin 2-oxidoreductase (CoA-acetylating) (EC 1.2.7.-, 1.2.7.1), encoded by LMOL312_1053 or LMOL312_1054 or LMOL312_1055 or LMOL312_1056 or LMOL312_1367 or LMOL312_1404 or LMOL312_1927 or LMOL312_0829.
- pyruvate + ATP + bicarbonate ⇌ H(+) + oxaloacetate + ADP + phosphate in the intracellular. Pyruvate:carbon-dioxide ligase (ADP-forming) (EC 6.4.1.1), encoded by LMOL312_1069.
- H2O + acetyl-CoA(4-) + oxaloacetate ⇌ H(+) + CoA + citrate in the intracellular. acetyl-CoA:oxaloacetate C-acetyltransferase (thioester-hydrolysing) (EC 2.3.3.1, 2.3.3.3, 4.1.3.7), encoded by LMOL312_1567.
- H2O + cis-aconitate(3-) ⇌ citrate in the intracellular. citrate hydro-lyase (cis-aconitate-forming) (EC 4.2.1.3, 4.2.1.4), encoded by LMOL312_1643.
- CoA + citrate + ATP ⇌ acetyl-CoA(4-) + oxaloacetate + ADP + phosphate in the intracellular. acetyl-CoA:oxaloacetate C-acetyltransferase [(pro-S)-carboxymethyl-forming, ADP-phosphorylating] (EC 2.3.3.8, 4.1.3.6), encoded by LMOL312_1567.
- dihydrolipoylprotein + acetyl-CoA(4-) ⇌ CoA + [Dihydrolipoyllysine-residue acetyltransferase] S-acetyldihydrolipoyllysine in the intracellular. acetyl-CoA:enzyme N6-(dihydrolipoyl)lysine S-acetyltransferase (EC 2.3.1.12), encoded by LMOL312_1055 or LMOL312_1053 or LMOL312_1054 or LMOL312_1056 or LMOL312_1367.
- H(+) + NADH(2-) + Enzyme N6-(lipoyl)lysine ⇌ dihydrolipoylprotein + NAD(+) in the intracellular. enzyme N6-(dihydrolipoyl)lysine:NAD+ oxidoreductase (EC 1.8.1.4), encoded by LMOL312_1056 or LMOL312_1367 or LMOL312_1368 or LMOL312_1369 or LMOL312_1370 or LMOL312_1053 or LMOL312_1054 or LMOL312_1055.
- dihydrolipoylprotein + succinyl-CoA(5-) ⇌ CoA + [Dihydrolipoyllysine-residue succinyltransferase] S-succinyldihydrolipoyllysine in the intracellular. succinyl-CoA:enzyme N6-(dihydrolipoyl)lysine S-succinyltransferase (EC 2.3.1.61), encoded by LMOL312_1056 or LMOL312_1367.
- H(+) + oxalatosuccinate(3-) + NADPH ⇌ NADP(+) + isocitrate(3-) in the intracellular. Isocitrate:NADP+ oxidoreductase (EC 1.1.1.42), encoded by LMOL312_1566.
- H2O + cis-aconitate(3-) ⇌ isocitrate(3-) in the intracellular. isocitrate hydro-lyase (cis-aconitate-forming) (EC 4.2.1.3), encoded by LMOL312_1643.
- succinate(2-) + Ubiquinone ⇌ Ubiquinol + fumarate(2-) in the intracellular. Succinate:ubiquinone oxidoreductase (EC 1.3.5.1), encoded by LMOL312_0354.
- H2O + fumarate(2-) ⇌ (S)-malate in the intracellular. (S)-malate hydro-lyase (fumarate-forming) (EC 4.2.1.2), encoded by LMOL312_2244.

Subsystem: Citrate cycle (TCA cycle)